Path2Models BMID000000141494: Arginine and proline metabolism
Organism: Geobacillus thermodenitrificans (strain NG80-2)
48 reactions and 88 genes.
The model assigns no subsystems; reactions are grouped by the KEGG pathway of their KEGG reaction, so a group may be only a fragment of its pathway. Arrows are two-way because the pipeline did not curate directions.

reaction | equation | compartment | EC | gene rule | PMID
2-(Nomega-L-arginino)succinate arginine-lyase (fumarate-forming) | L-argininium(1+) + fumarate(2-) ⇌ (N(omega)-L-arginino)succinate(1-) | intracellular | 4.3.2.1 | GTNG_2681 or MetaCyc_GIXT_2758_MONOMER | -
L-Citrulline:L-aspartate ligase (AMP-forming) | H(+) + diphosphate(3-) + AMP + (N(omega)-L-arginino)succinate(1-) ⇌ L-citrulline zwitterion + ATP + L-aspartate(1-) | intracellular | 6.3.4.5 | GTNG_2682 or MetaCyc_GIXT_2759_MONOMER | -
Carbamoyl-phosphate:L-ornithine carbamoyltransferase | H(+) + L-citrulline zwitterion + phosphate ⇌ L-ornithinium(1+) + carbamoyl phosphate(2-) | intracellular | 2.1.3.3 | GTNG_0676 or MetaCyc_GIXT_747_MONOMER | -
L-Arginine amidinohydrolase | H2O + L-argininium(1+) ⇌ L-ornithinium(1+) + urea | intracellular | 3.5.3.1 | GTNG_0145 or MetaCyc_GIXT_179_MONOMER | -
N2-Acetyl-L-ornithine:L-glutamate N-acetyltransferase | L-ornithinium(1+) + N-acetyl-L-glutamate(2-) ⇌ N(2)-acetyl-L-ornithine zwitterion + L-glutamate | intracellular | 2.3.1.35 | GTNG_0671 or MetaCyc_GIXT_742_MONOMER | -
N2-Acetyl-L-ornithine:2-oxoglutarate aminotransferase | 2-oxoglutarate + N(2)-acetyl-L-ornithine zwitterion ⇌ 2-acetamido-5-oxopentanoate + L-glutamate | intracellular | 2.6.1.11 | GTNG_0673 or MetaCyc_GIXT_744_MONOMER | -
N-acetyl-L-glutamate-5-semialdehyde:NADP+ 5-oxidoreductase (phosphrylating) | H(+) + N-acetyl-L-gamma-glutamyl phosphate(3-) + NADPH ⇌ 2-acetamido-5-oxopentanoate + NADP(+) + phosphate | intracellular | 1.2.1.38 | GTNG_0670 or MetaCyc_GIXT_741_MONOMER | -
L-Glutamate:NADP+ oxidoreductase (deaminating) | H2O + NADP(+) + L-glutamate ⇌ H(+) + NH4(+) + 2-oxoglutarate + NADPH | intracellular | 1.4.1.13, 1.4.1.2, 1.4.1.3, 1.4.1.4 | GTNG_3148 or GTNG_1292 or GTNG_1293 or GTNG_2107 or GTNG_2171 or MetaCyc_GIXT_2249_MONOMER or MetaCyc_GIXT_530_MONOMER or MetaCyc_GIXT_1364_MONOMER or MetaCyc_GIXT_1365_MONOMER or MetaCyc_GIXT_3244_MONOMER | -
L-glutamate:NAD+ oxidoreductase (deaminating) | H2O + NAD(+) + L-glutamate ⇌ H(+) + NADH(2-) + NH4(+) + 2-oxoglutarate | intracellular | 1.4.1.2, 1.4.1.3, 1.4.1.4 | GTNG_2171 or GTNG_3148 or GTNG_1292 or GTNG_1293 or GTNG_2107 | -
L-Ornithine:2-oxo-acid aminotransferase | L-ornithinium(1+) + 2-oxoglutarate ⇌ L-glutamic 5-semialdehyde zwitterion + L-glutamate | intracellular | 2.6.1.13 | GTNG_0170 or MetaCyc_GIXT_202_MONOMER | -
L-Glutamate 5-semialdehyde:NAD+ oxidoreductase | H2O + L-glutamic 5-semialdehyde zwitterion + NAD(+) ⇌ 2 H(+) + NADH(2-) + L-glutamate | intracellular | 1.5.1.12 | GTNG_0169 | -
L-Glutamate:ammonia ligase (ADP-forming) | H(+) + L-glutamine zwitterion + ADP + phosphate ⇌ NH4(+) + ATP + L-glutamate | intracellular | 6.3.1.2 | GTNG_1182 or GTNG_1483 or GTNG_2024 or MetaCyc_GIXT_1251_MONOMER or MetaCyc_GIXT_1555_MONOMER | -
L-Glutamine amidohydrolase | H2O + L-glutamine zwitterion ⇌ NH4(+) + L-glutamate | intracellular | 1.4.1.13, 1.4.7.1, 3.5.1.2, 3.5.1.38, 4.3.3.6, 6.3.5.4, 6.3.5.5 | GTNG_2024 or GTNG_1182 or GTNG_1483 or MetaCyc_GIXT_16_MONOMER or MetaCyc_GIXT_530_MONOMER or MetaCyc_GIXT_679_MONOMER or MetaCyc_GIXT_862_MONOMER or MetaCyc_GIXT_1364_MONOMER or MetaCyc_GIXT_745_MONOMER or MetaCyc_GIXT_746_MONOMER or MetaCyc_GIXT_1080_MONOMER or MetaCyc_GIXT_1081_MONOMER or MetaCyc_GIXT_1365_MONOMER or MetaCyc_GIXT_2096_MONOMER | -
(S)-1-pyrroline-5-carboxylate:NAD+ oxidoreductase | 2 H2O + (S)-1-pyrroline-5-carboxylate + NAD(+) ⇌ H(+) + NADH(2-) + L-glutamate | intracellular | 1.5.1.-, 1.5.1.12 | GTNG_0169 | -
(S)-1-pyrroline-5-carboxylate:NADP+ oxidoreductase | 2 H2O + (S)-1-pyrroline-5-carboxylate + NADP(+) ⇌ H(+) + NADPH + L-glutamate | intracellular | 1.5.1.12 | GTNG_0169 or MetaCyc_GIXT_201_MONOMER | -
acetyl-CoA:L-glutamate N-acetyltransferase | H(+) + CoA + N-acetyl-L-glutamate(2-) ⇌ acetyl-CoA(4-) + L-glutamate | intracellular | 2.1.4.1, 2.3.1.1 | GTNG_0671 or GTNG_3245 or MetaCyc_GIXT_742_MONOMER or MetaCyc_GIXT_3339_MONOMER | -
L-erythro-4-hydroxyglutamate:2-oxoglutarate aminotransferase | 2-oxoglutarate + 4-hydroxy-L-glutamate(1-) ⇌ L-glutamate + D-4-hydroxy-2-oxoglutarate | intracellular | 2.6.1.1, 2.6.1.23 | GTNG_2107 or GTNG_0579 | -
D-Aspartate:2-oxoglutarate aminotransferase | 4-hydroxy-L-glutamate(1-) + oxaloacetate ⇌ D-4-hydroxy-2-oxoglutarate + D-aspartate(1-) | intracellular | 2.6.1.21 | GTNG_0579 or GTNG_2107 | -
D-4-Hydroxy-2-oxoglutarate glyoxylate-lyase | pyruvate + glyoxylate ⇌ D-4-hydroxy-2-oxoglutarate | intracellular | 4.1.1.3, 4.1.2.14, 4.1.3.16 | GTNG_1488 or GTNG_1767 or GTNG_1856 | -
ATP:L-glutamate 5-phosphotransferase | ATP + L-glutamate ⇌ L-gamma-glutamyl phosphate(2-) + ADP | intracellular | 2.7.2.11 | GTNG_1932 or MetaCyc_GIXT_2006_MONOMER | -
L-glutamate-5-semialdehyde:NADP+ 5-oxidoreductase (phosphorylating) | H(+) + L-gamma-glutamyl phosphate(2-) + NADPH ⇌ L-glutamic 5-semialdehyde zwitterion + NADP(+) + phosphate | intracellular | 1.2.1.41 | GTNG_1933 or MetaCyc_GIXT_2007_MONOMER | -
R03314 | H(+) + H2O + (S)-1-pyrroline-5-carboxylate ⇌ L-glutamic 5-semialdehyde zwitterion | intracellular | - | - | -
L-Proline:NADP+ 5-oxidoreductase | 2 H(+) + (S)-1-pyrroline-5-carboxylate + NADPH ⇌ L-proline + NADP(+) | intracellular | 1.5.1.2 | GTNG_2261 or GTNG_2962 or MetaCyc_GIXT_2339_MONOMER | -
trans-4-Hydroxy-L-proline:NADP+ 5-oxidoreductase | H(+) + H(+) + NADPH + 1-pyrroline-3-hydroxy-5-carboxylate ⇌ NADP(+) + trans-4-hydroxy-L-proline zwitterion | intracellular | 1.5.1.12, 1.5.1.2 | GTNG_2261 | -
trans-4-Hydroxy-L-proline:NAD+ 5-oxidoreductase | H(+) + H(+) + NADH(2-) + 1-pyrroline-3-hydroxy-5-carboxylate ⇌ NAD(+) + trans-4-hydroxy-L-proline zwitterion | intracellular | 1.5.1.12, 1.5.1.2 | GTNG_2261 | -
trans-4-Hydroxy-L-proline:(acceptor) oxidoreductase | H(+) + FADH2 + 1-pyrroline-3-hydroxy-5-carboxylate ⇌ trans-4-hydroxy-L-proline zwitterion + FAD | intracellular | 1.5.-.-, 1.5.1.12, 1.5.99.8 | GTNG_2261 | -
L-Proline:NAD+ 5-oxidoreductase | H(+) + H(+) + NADH(2-) + (S)-1-pyrroline-5-carboxylate ⇌ L-proline + NAD(+) | intracellular | 1.5.1.2, 1.5.99.8 | GTNG_2261 or GTNG_2962 | -
L-1-Pyrroline-3-hydroxy-5-carboxylate:NAD+ oxidoreductase | 2 H2O + NAD(+) + 1-pyrroline-3-hydroxy-5-carboxylate ⇌ H(+) + NADH(2-) + 4-hydroxy-L-glutamate(1-) | intracellular | 1.5.1.-, 1.5.1.12 | GTNG_0169 or MetaCyc_GIXT_201_MONOMER | -
L-1-Pyrroline-3-hydroxy-5-carboxylate:NADP+ oxidoreductase | 2 H2O + NADP(+) + 1-pyrroline-3-hydroxy-5-carboxylate ⇌ H(+) + 4-hydroxy-L-glutamate(1-) + NADPH | intracellular | 1.5.1.12 | GTNG_0169 | -
L-erythro-4-Hydroxyglutamate:NAD+ oxidoreductase | H2O + L-4-hydroxyglutamate semialdehyde + NAD(+) ⇌ 2 H(+) + NADH(2-) + 4-hydroxy-L-glutamate(1-) | intracellular | 1.5.1.12, 1.5.99.8 | GTNG_0169 or GTNG_2962 | -
4-aminobutanal:NAD+ 1-oxidoreductase | H2O + 4-ammoniobutanal + NAD(+) ⇌ 2 H(+) + NADH(2-) + 4-aminobutanoate | intracellular | 1.2.1.-, 1.2.1.19, 1.2.1.3 | GTNG_0293 or GTNG_0349 or GTNG_1271 or GTNG_1865 or GTNG_3117 | -
4-Aminobutyraldehyde:NAD+ oxidoreductase | H2O + 4-ammoniobutanal + NADP(+) ⇌ 2 H(+) + 4-aminobutanoate + NADPH | intracellular | 1.2.1.3 | GTNG_0293 or GTNG_0349 or GTNG_1271 or GTNG_1865 or GTNG_3117 | -
4-Guanidinobutanoate amidinohydrolase | urea + 4-aminobutanoate ⇌ 4-guanidinobutanoic acid zwitterion + H2O | intracellular | 3.5.3.7 | MetaCyc_GIXT_1907_MONOMER | -
N4-Acetylaminobutanal:NAD+ oxidoreductase | 2 H(+) + NADH(2-) + 4-acetamidobutanoate ⇌ 4-acetamidobutanal + H2O + NAD(+) | intracellular | 1.2.1.3 | GTNG_0293 or GTNG_0349 or GTNG_1271 or GTNG_1865 or GTNG_3117 or MetaCyc_GIXT_342_MONOMER or MetaCyc_GIXT_397_MONOMER or MetaCyc_GIXT_1343_MONOMER or MetaCyc_GIXT_1903_MONOMER or MetaCyc_GIXT_1942_MONOMER or MetaCyc_GIXT_1975_MONOMER or MetaCyc_GIXT_2025_MONOMER or MetaCyc_GIXT_3213_MONOMER | -
N-Acetylputrescine:oxygen oxidoreductase(deaminating)(flavin-containing) | H(+) + NH4(+) + 4-acetamidobutanal + hydrogen peroxide ⇌ H(+) + N-acetylputrescinium + H2O + dioxygen | intracellular | 1.4.3.4 | GTNG_0259 | -
N-succinyl-L-glutamate 5-semialdehyde:NAD+ oxidoreductase | 2 H(+) + NADH(2-) + N-(3-carboxylatopropanoyl)-L-glutamate(3-) ⇌ N-succinyl-L-glutamic 5-semialdehyde(2-) + H2O + NAD(+) | intracellular | 1.2.1.71 | MetaCyc_GIXT_342_MONOMER or MetaCyc_GIXT_397_MONOMER or MetaCyc_GIXT_1343_MONOMER or MetaCyc_GIXT_1903_MONOMER or MetaCyc_GIXT_1942_MONOMER or MetaCyc_GIXT_1975_MONOMER or MetaCyc_GIXT_2025_MONOMER | -
L-proline:(acceptor) oxidoreductase | H(+) + AH2 + (S)-1-pyrroline-5-carboxylate ⇌ L-proline + an oxidized electron acceptor | intracellular | 1.5.99.8 | GTNG_2962 or GTNG_2261 | -
L-ornithine ammonia-lyase (cyclizing; L-proline-forming) | L-ornithinium(1+) ⇌ L-proline + NH4(+) | intracellular | 4.3.1.12 | GTNG_0807 or GTNG_2271 or MetaCyc_GIXT_2349_MONOMER | -
urea-1-carboxylate amidohydrolase | 3 H(+) + urea-1-carboxylate + H2O ⇌ 2 CO(2) + 2 NH4(+) | intracellular | 3.5.1.54 | MetaCyc_GIXT_1423_MONOMER or MetaCyc_GIXT_1424_MONOMER | -
S-adenosyl-L-methionine carboxy-lyase [(5-deoxy-5-adenosyl)(3-aminopropyl)methylsulfonium-forming] | H(+) + S-adenosyl-L-methionine ⇌ CO(2) + S-adenosylmethioninaminium | intracellular | 4.1.1.50 | GTNG_1253 or GTNG_2649 or MetaCyc_GIXT_1325_MONOMER or MetaCyc_GIXT_2726_MONOMER | -
S-adenosylmethioninamine:putrescine 3-aminopropyltransferase | H(+) + spermidine(3+) + 5'-S-methyl-5'-thioadenosine ⇌ putrescine + S-adenosylmethioninaminium | intracellular | 2.5.1.16 | GTNG_1637 or GTNG_3350 or MetaCyc_GIXT_3442_MONOMER | -
S-adenosylmethioninamine:spermidine 3-aminopropyltransferase | H(+) + 5'-S-methyl-5'-thioadenosine + spermine(4+) ⇌ spermidine(3+) + S-adenosylmethioninaminium | intracellular | 2.5.1.16, 2.5.1.22 | GTNG_1637 or GTNG_3350 | -
Agmatine amidinohydrolase | H2O + agmatinium(2+) ⇌ urea + putrescine | intracellular | 3.5.3.11 | GTNG_1830 or GTNG_3349 or MetaCyc_GIXT_3441_MONOMER | -
ATP:carbamate phosphotransferase | 2 H(+) + carbamoyl phosphate(2-) + ADP ⇌ CO(2) + NH4(+) + ATP | intracellular | 2.7.2.2 | - | -
L-arginine carboxy-lyase (agmatine-forming) | H(+) + L-argininium(1+) ⇌ CO(2) + agmatinium(2+) | intracellular | 4.1.1.19 | MetaCyc_GIXT_1001_MONOMER | -
proline racemase | D-proline zwitterion ⇌ L-proline | intracellular | 5.1.1.4 | - | -
N2-Acetyl-L-ornithine amidohydrolase | H2O + N(2)-acetyl-L-ornithine zwitterion ⇌ L-ornithinium(1+) + acetate | intracellular | 3.5.1.14, 3.5.1.16 | GTNG_0671 or MetaCyc_GIXT_123_MONOMER | -
ATP:N-acetyl-L-glutamate 5-phosphotransferase | ATP + N-acetyl-L-glutamate(2-) ⇌ N-acetyl-L-gamma-glutamyl phosphate(3-) + ADP | intracellular | 2.7.2.8 | GTNG_0672 or MetaCyc_GIXT_743_MONOMER | -